AGORA2 Acinetobacter baumannii ABNIH3: Unassigned
Organism: Acinetobacter baumannii ABNIH3
5 reactions and 5 genes.

1. Propanoate:CoA ligase (AMP-forming) irreversible
   ATP + H+ + Propionate -> Propinol adenylate + Diphosphate  (cytosol)
   Genes: ABNIH3_RS40115

2. Propinol Adenylate:Coa Ligase (AMP-Forming) Ec:6.2.1.17 Ec:6.2.1.1
   Propinol adenylate + CoA <-> AMP + H+ + Propanoyl-CoA  (cytosol)
   Genes: ABNIH3_RS40115

3. ATP:(R)-Glycerate 3-Phosphotransferase Ec:2.7.1.31
   ATP + D-glycerate -> 3-Phospho-D-glycerate + ADP + H+  (cytosol)
   Genes: ABNIH3_RS27145 or ABNIH3_RS24900

4. Isocitrate:NADP+ Oxidoreductase (Decarboxylating) Ec:1.1.1.42
   Isocitrate + NADP+ <-> oxalatosuccinate(3-) + H+ + NADPH  (cytosol)
   Genes: ABNIH3_RS27765 or ABNIH3_RS27775

5. Oxalosuccinate:NADP+ Oxidoreductase (Decarboxylating) Ec:1.1.1.42
   oxalatosuccinate(3-) + H+ -> 2-Oxoglutarate + CO2  (cytosol)
   Genes: ABNIH3_RS27775 or ABNIH3_RS27765

Genes: ABNIH3_RS27775, ABNIH3_RS27765, ABNIH3_RS40115, ABNIH3_RS27145, ABNIH3_RS24900